Pathway: Porphyrin metabolism - Taylorella asinigenitalis 14/45
KEGG pathway tat00860
Organism: Taylorella asinigenitalis 14/45 (Prokaryotes > Bacteria > Betaproteobacteria > Taylorella)
Projected from a reference pathway through KEGG orthologs, so not all of it need apply to this organism.
Class: Metabolism > Metabolism of cofactors and vitamins

[Heme biosynthesis, plants and bacteria, glutamate => heme (module M00121, complete in this genome)]
1. L-Glutamate => L-Glutamyl-tRNA(Glu). tRNA(Glu) + L-Glutamate + ATP <=> L-Glutamyl-tRNA(Glu) + Diphosphate + AMP (R05578, EC 6.1.1.17). Catalysed by glutamyl-tRNA synthetase: gltX (KUM_1012).
2. L-Glutamyl-tRNA(Glu) => (S)-4-Amino-5-oxopentanoate. L-Glutamyl-tRNA(Glu) + NADPH + H+ <=> (S)-4-Amino-5-oxopentanoate + tRNA(Glu) + NADP+ (R04109, EC 1.2.1.70). Catalysed by glutamyl-tRNA reductase: KUM_1406.
3. (S)-4-Amino-5-oxopentanoate => 5-Aminolevulinate. 5-Aminolevulinate <=> (S)-4-Amino-5-oxopentanoate (R02272, EC 5.4.3.8). Catalysed by glutamate-1-semialdehyde 2,1-aminomutase: hemL (KUM_0993).
4. 5-Aminolevulinate => Porphobilinogen. 2 5-Aminolevulinate <=> Porphobilinogen + 2 H2O (R00036, EC 4.2.1.24). Catalysed by porphobilinogen synthase: KUM_0172.
5. Porphobilinogen => Hydroxymethylbilane. 4 Porphobilinogen + H2O <=> Hydroxymethylbilane + 4 Ammonia (R00084, EC 2.5.1.61). Catalysed by hydroxymethylbilane synthase: hemC (KUM_0808).
6. Hydroxymethylbilane => Uroporphyrinogen III. Hydroxymethylbilane <=> Uroporphyrinogen III + H2O (R03165, EC 4.2.1.75). Catalysed by uroporphyrinogen-III synthase: hemD (KUM_0807).
7. Uroporphyrinogen III => Coproporphyrinogen III. Uroporphyrinogen III <=> Coproporphyrinogen III + 4 CO2 (R03197, EC 4.1.1.37). Catalysed by uroporphyrinogen decarboxylase: UroD (KUM_1429).
8. Coproporphyrinogen III => Protoporphyrinogen IX. Coproporphyrinogen III + 2 S-Adenosyl-L-methionine <=> Protoporphyrinogen IX + 2 CO2 + 2 L-Methionine + 2 5'-Deoxyadenosine (R06895, EC 1.3.98.3). Catalysed by oxygen-independent coproporphyrinogen III oxidase: KUM_0920.
9. Protoporphyrinogen IX => Protoporphyrin. Protoporphyrinogen IX + 3 Acceptor <=> Protoporphyrin + 3 Reduced acceptor (R12605, EC 1.3.99.-). Catalysed by protoporphyrinogen IX oxidase: KUM_0393.
10. Protoporphyrin => Heme. Protoporphyrin + Fe2+ <=> Heme + 2 H+ (R00310, EC 4.98.1.1). Catalysed by protoporphyrin/coproporphyrin ferrochelatase: hemH (KUM_0704).

[Further reactions]
- Coproporphyrin III => Fe-coproporphyrin III. Fe-coproporphyrin III + 2 H+ <=> Coproporphyrin III + Fe2+ (R11329, EC 4.99.1.9). Catalysed by protoporphyrin/coproporphyrin ferrochelatase: hemH.
- Uroporphyrinogen I => Coproporphyrinogen I. Uroporphyrinogen I <=> Coproporphyrinogen I + 4 CO2 (R04972, EC 4.1.1.37). Catalysed by uroporphyrinogen decarboxylase: UroD.
- Fe2+ => Fe3+. Oxygen + 4 Fe2+ + 4 H+ <=> 4 Fe3+ + 2 H2O (R00078, EC 1.16.3.1). Catalysed by bacterioferritin: KUM_0677, bfr (KUM_0933).
- Heme => Biliverdin-IX-delta + Fe2+. Heme + 3 Reduced acceptor + 3 Oxygen <=> Biliverdin-IX-delta + CO + Fe2+ + 3 Acceptor + 3 H2O (R11816, EC 1.14.99.58). Catalysed by heme oxygenase (biliverdin-IX-beta and delta-forming): KUM_0249.
- Heme => Biliverdin-IX-beta + Fe2+. Heme + 3 Reduced acceptor + 3 Oxygen <=> Biliverdin-IX-beta + CO + Fe2+ + 3 Acceptor + 3 H2O (R11817, EC 1.14.99.58). Catalysed by heme oxygenase (biliverdin-IX-beta and delta-forming): KUM_0249.

[Modules complete in this genome]
- Heme biosynthesis, plants and bacteria, glutamate => heme (M00121)
